NP_bin_53_pep (JianfengLiu1/Biohydrogen_GEMs_iMeta), a genome-scale metabolic model of an organism or community that the file does not name: subsystems with one or two reactions
The model file names no subsystems; reactions are grouped by the subsystem or pathway that their identifiers have in BiGG, VMH, KEGG or MetaCyc, so a group may be only a fragment of its pathway.

1 2 Propanediol Catabolism
- (R)-Propane-1,2-diol => H2O + Propanal in the cytosol. R Propane 1 2 diol dehydratase, no gene assigned.

Alternate Carbon
- H+ + L-Lactaldehyde + NADPH <=> 1,3-Propanediol + NADP+ in the cytosol. 1,3-propanediol dehydrogenase, encoded by NP_bin_53_GM000801.

Alternate Carbon and Nitrogen source, Dipeptide Metabolism
- 5-Amino-2-oxopentanoate <=> 1-Pyrroline-2-carboxylate + H2O + H+ in the cytosol. 1 Pyrroline 2 carboxylate cyclation, spontaneous (no gene).
- Glycylglycine + H2O => 2 Glycine in the cytosol. Hydrolysis of glycylycine for uptake, encoded by NP_bin_53_GM000397.

Alternate Carbon and Nitrogen source, D Amino acids Metabolism
- 1-Pyrroline-2-carboxylate + 2 H+ + NADPH => NADP+ + L-Proline in the cytosol. Delta1 piperideine 2 carboxylate reductase, no gene assigned.
- FAD + H2O + D-Ornithine => 5-Amino-2-oxopentanoate + FADH2 + Ammonium in the cytosol. D Amino acid dehydrogenase  orn D, no gene assigned.

Pantothenate and CoA biosynthesis
- 2-Dehydropantoate <=> 3-Methyl-2-oxobutanoate + Formaldehyde in the cytosol. 2-dehydropantoate formaldehyde-lyase (3-methyl-2-oxobutanoate-forming) (EC 2.1.2.11, 4.1.2.12), encoded by NP_bin_53_GM000877.

2PG transport
- D-Glycerate 2-phosphate [extracellular space] + H+ [extracellular space] => D-Glycerate 2-phosphate [cytosol] + H+ [cytosol]. D Glycerate 2 phosphate transport inout via proton symport, no gene assigned.

Aromatic Acid Breakdown
- 4-Hydroxyphenylacetaldehyde + H2O + NAD+ <=> 4-Hydroxyphenylacetate + 2 H+ + NADH in the cytosol. Aldehyde dehydrogenase  4 hydroxyphenylacetaldehyde  NAD (EC 1.2.1.53), encoded by NP_bin_53_GM000483.

Cofactor and Prosthetic Group Biosynthesis, Thiamine Metabolism
- 4-Hydroxy-benzyl alcohol + NAD+ <=> 4-Hydroxybenzaldehyde + H+ + NADH in the cytosol. 4 hydroxy benzyl alcohol dehydrogenase, no gene assigned.

Alanine, aspartate and glutamate metabolism
- 4-Aminobutanoate + Pyruvate => L-Alanine + Succinic semialdehyde in the cytosol. A4PA, no gene assigned.

Nucleotides
- DAMP + DATP <=> 2 DADP in the cytosol. Adenylate kinase (d form), encoded by NP_bin_53_GM000112.
- ATP + H+ + Sulfate => Adenosine 5'-phosphosulfate + Diphosphate in the cytosol. Sulfate adenylyltransferase (EC 2.7.7.4), encoded by NP_bin_53_GM000594 or (NP_bin_53_GM000592 and NP_bin_53_GM000593).

Purine metabolism (De novo)
- ATP + 2-(Formamido)-N1-(5-phospho-D-ribosyl)acetamidine => ADP + 5-amino-1-(5-phospho-D-ribosyl)imidazole + Phosphate + H+ in the cytosol. Phosphoribosylformylglycinamidine cyclo-ligase (EC 6.3.3.1), no gene assigned.
- 5-amino-1-(5-phospho-D-ribosyl)imidazole + ATP + CO2 + H2O => 5-amino-1-(5-phospho-D-ribosyl)imidazole-4-carboxylate + ADP + 2 H+ + Phosphate in the cytosol. Phosphoribosylaminoimidazole carboxylase  ATP dependent, encoded by NP_bin_53_GM000114.

IMP Biosynthesis
- 5-amino-1-(5-phospho-D-ribosyl)imidazole + CO2 <=> 5-amino-1-(5-phospho-D-ribosyl)imidazole-4-carboxylate + H+ in the cytosol. Phosphoribosylaminoimidazole carboxylase (EC 4.1.1.21), encoded by NP_bin_53_GM000114.

Methylglyoxal Metabolism
- Dihydroxyacetone phosphate => Methylglyoxal + Phosphate in the cytosol. Methylglyoxal synthase (EC 4.2.3.3), spontaneous (no gene).
- H+ + Methylglyoxal + NADPH => Acetol cytosol + NADP+ in the cytosol. Aldose reductase (methylglyoxal) (EC 1.1.1.-), encoded by NP_bin_53_GM000667.

Phenylalanine, tyrosine and tryptophan biosynthesis
- 3-(4-Hydroxyphenyl)pyruvate + H+ <=> 4-Hydroxyphenylacetaldehyde + CO2 in the cytosol. C4HP, no gene assigned.
- Chorismate + Ammonium => Anthranilate + H2O + H+ + Pyruvate in the cytosol. Anthranilate synthase 2 (EC 4.1.3.27), no gene assigned.

Transport, ABC system
- ATP [cytosol] + L-Carnosine [periplasm] + H2O [cytosol] => ADP [cytosol] + L-Carnosine [cytosol] + H+ [cytosol] + Phosphate [cytosol]. Carnosine transport via ABC system  periplasm, no gene assigned.

ROS Detoxification
- 2 Hydrogen peroxide => 2 H2O + O2 in the cytosol. Catalase (EC 1.11.1.21, 1.11.1.6), encoded by NP_bin_53_GM000881.
- 2 H+ + 2 Superoxide anion => Hydrogen peroxide + O2 in the cytosol. Superoxide dismutase (EC 1.15.1.1), encoded by NP_bin_53_GM001456 or NP_bin_53_GM001946.

Cysteine and methionine metabolism
- H+ + O-Phospho-L-serine + Thiosulfate => Phosphate + S-Sulfo-L-cysteine in the cytosol. O-Phospho-L-Serine-dependent S-Suflocysteine Synthase, no gene assigned.
- L-Methionine <=> D-Methionine in the cytosol. METRR, encoded by NP_bin_53_GM001256.

Folate biosynthesis
- 4-aminobenzoate-glutamate + H2O + H+ <=> 4-Aminobenzoate + D-Glutamate in the cytosol. DACL, no gene assigned.
- Chorismate + Ammonium => 4-amino-4-deoxychorismate + H2O in the cytosol. PABB (EC 2.6.1.85), no gene assigned.

Methane metabolism
- Formate + NAD+ => CO2 + NADH in the cytosol. Formate dehydrogenase (EC 1.2.1.2), encoded by NP_bin_53_GM000119.

Iron uptake and metabolism
- Iron (Fe3+) + Pyoverdine P putida specific <=> Ferrypyoverdine P putida KT2440 specific in the extracellular space. Ferripyoverdine complex formation  P putida KT2440 specific, spontaneous (no gene).

Photosynthesis
- 2 Reduced ferredoxin + H+ + NADP+ <=> 2 Oxidized ferredoxin + NADPH in the cytosol. Ferredoxin---NADP+ reductase (EC 1.18.1.2), encoded by NP_bin_53_GM000407.
- H+ + NADPH + 0.5 O2 => H2O + NADP+ in the cytosol. Mehler reaction (EC 1.6.3.2), encoded by NP_bin_53_GM000027.

Oxidoreduction of electron transfer metabolites
- Oxidized ferredoxin + Hydrogen => Reduced ferredoxin + 2 H+ in the cytosol. FNRR3, encoded by NP_bin_53_GM001766.
- 4.5 H+ [cytosol] + NADH [cytosol] + Ubiquinone-8 [cytosol] => 3.5 H+ [extracellular space] + NAD+ [cytosol] + Ubiquinol-8 [cytosol]. NADH dehydrogenase (ubiquinone-8 & 3.5 protons) (EC 1.6.5.3), encoded by NP_bin_53_GM001659 and NP_bin_53_GM001660 and NP_bin_53_GM001661.

One carbon pool by folate
- S Aminomethyldihydrolipoylprotein CH6NS2X + 5,6,7,8-Tetrahydrofolate => Dihydrolipolprotein H2S2X + 5,10-Methylenetetrahydrofolate + Ammonium in the cytosol. Glycine cleavage complex (EC 2.1.2.10), encoded by NP_bin_53_GM001325.

Glycerolipid metabolism
- D-Glyceraldehyde + H2O + NAD+ => (R)-Glycerate + 2 H+ + NADH in the cytosol. D-Glyceraldehyde dehydrogenase (EC 1.2.1.3), encoded by NP_bin_53_GM000483.
- Glycerol => 3-Hydroxypropanal + H2O in the cytosol. Glycerol dehydratase (EC 4.2.1.30), no gene assigned.

Hydrogen production
- H+ + NADPH <=> Hydrogen + NADP+ in the cytosol. Bidirectional [NiFe] Hydrogenase (EC 1.12.1.3, 1.12.1.5), encoded by NP_bin_53_GM000457.

Sulfite metabolism
- Mercaptopyruvate + Sulfite => Pyruvate + Thiosulfate in the cytosol. 3-Mercaptopyruvate:Cyanide Sulfurtransferase, no gene assigned.

Transport of unknown mechanism
- Isobutyric acid [cytosol] => Isobutyric acid [extracellular space]. IBUTt, no gene assigned.
- Thiamin [extracellular space] <=> Thiamin [cytosol]. Thiamine transprot (passive - red blood cell), no gene assigned.

Citrate cycle (TCA cycle)
- Isocitrate + NAD+ <=> 2-Oxoglutarate + CO2 + NADH in the cytosol. Isocitrate dehydrogenase (NAD) (EC 1.1.1.286, 1.1.1.41), encoded by NP_bin_53_GM001114.

Fatty acid elongation
- Acetyl-CoA + 20 H+ + 7 Malonyl CoA + 14 NADPH => 7 CO2 + 8 CoA + 6 H2O + Hexadecanoate (n-C16:0) + 14 NADP+ in the cytosol. B-ketoacyl synthetase (palmitate, n-C16:0) (EC 2.3.1.41, 2.3.1.85), encoded by (NP_bin_53_GM000643 and NP_bin_53_GM001929) or (NP_bin_53_GM001032 and NP_bin_53_GM001697 and NP_bin_53_GM001929).

Terpenoid backbone biosynthesis
- 2-C-methyl-D-erythritol 2,4-cyclodiphosphate + NADPH => 1-hydroxy-2-methyl-2-(E)-butenyl 4-diphosphate + H2O + NADP+ in the cytosol. 2C-methyl-D-erythritol 2,4 cyclodiphosphate dehydratase, no gene assigned.

Cofactor and Prosthetic Group Biosynthesis, Terpenoid backbone biosynthesis
- 2-C-methyl-D-erythritol 4-phosphate + CTP + H+ => 4-(cytidine 5'-diphospho)-2-C-methyl-D-erythritol + Diphosphate in the cytosol. 2-C-methyl-D-erythritol 4-phosphate cytidylyltransferase, no gene assigned.

beta-Alanine metabolism
- L-Carnosine + H2O => Beta-Alanine + L-Histidine in the cytosol. Nalpha-(beta-alanyl)-L-histidine hydrolase IR, encoded by NP_bin_53_GM000835 or NP_bin_53_GM000949.

Other
- H+ + Ammonia <=> Ammonium in the cytosol. Ammomnium proton dissociation, spontaneous (no gene).

Biomass and maintenance functions
- ATP + H2O => ADP + H+ + Phosphate in the cytosol. Nucleoside-triphosphatase (ATP) (EC 3.6.1.15, 3.6.1.3, 3.6.1.5, 3.6.1.8, 3.6.3.1, 3.6.3.10, 3.6.3.11, 3.6.3.12, 3.6.3.14, 3.6.3.15, 3.6.3.16, 3.6.3.17, 3.6.3.18, 3.6.3.19, 3.6.3.2, 3.6.3.20, 3.6.3.21, 3.6.3.22, 3.6.3.23, 3.6.3.24, 3.6.3.25, 3.6.3.26, 3.6.3.27, 3.6.3.28, 3.6.3.29, 3.6.3.3, 3.6.3.30, 3.6.3.31, 3.6.3.32, 3.6.3.33, 3.6.3.34, 3.6.3.35, 3.6.3.36, 3.6.3.37, 3.6.3.38, 3.6.3.39, 3.6.3.4, 3.6.3.40, 3.6.3.41, 3.6.3.42, 3.6.3.43, 3.6.3.44, 3.6.3.46, 3.6.3.47, 3.6.3.48, 3.6.3.49, 3.6.3.5, 3.6.3.50, 3.6.3.51, 3.6.3.52, 3.6.3.53, 3.6.3.54, 3.6.3.6, 3.6.3.7, 3.6.3.8, 3.6.3.9, 3.6.4.1, 3.6.4.10, 3.6.4.11, 3.6.4.12, 3.6.4.13, 3.6.4.2, 3.6.4.3, 3.6.4.4, 3.6.4.5, 3.6.4.6, 3.6.4.7, 3.6.4.8, 3.6.4.9), encoded by NP_bin_53_GM000733 or NP_bin_53_GM000926.
- ATP + H2O => ADP + H+ + Phosphate in the cytosol. ATP maintenance requirement (EC 3.6.1.15, 3.6.1.3, 3.6.1.5), no gene assigned.

D-Arginine and D-ornithine metabolism
- Ornithine => D-Ornithine in the cytosol. ORNR, encoded by NP_bin_53_GM001256.

Vitamin B6 metabolism
- 2-Oxoglutarate + Pyridoxamine 5'-phosphate => D-Glutamate + Pyridoxal 5'-phosphate in the cytosol. P52O, no gene assigned.

Gluconeogenesis
- S-Acetyldihydrolipoamide + CoA <=> Acetyl-CoA + Dihydrolipoamide in the cytosol. Pyruvate dehydrogenase (dihydrolipoamide) reversible (EC 2.3.1.12, 2.3.1.168), no gene assigned.

Propanoate metabolism
- ATP + Bicarbonate + Propanoyl-CoA => ADP + H+ + (S)-Methylmalonyl-CoA + Phosphate in the cytosol. Propionyl-CoA carboxylase (EC 6.4.1.3), encoded by NP_bin_53_GM000180.

Vitamins and Cofactor Biosynthesis
- D-4'-Phosphopantothenate + CTP + L-Cysteine => N-((R)-4-Phosphopantothenoyl)-L-cysteine + CDP + H+ + Phosphate in the cytosol. Phosphopantothenate-cysteine ligase (EC 6.3.2.5), encoded by NP_bin_53_GM000380.
- FADH2 + H+ + 5,10-Methylenetetrahydrofolate => 5-Methyltetrahydrofolate + FAD in the cytosol. 5,10-methylenetetrahydrofolate reductase (FADH2) (EC 1.7.99.5), no gene assigned.

CoA Biosynthesis
- D-4'-Phosphopantothenate + ATP + L-Cysteine => N-((R)-4-Phosphopantothenoyl)-L-cysteine + AMP + H+ + Diphosphate in the cytosol. 4'-Phosphopantothenate:L-cysteine ligase (EC 6.3.2.5), encoded by NP_bin_53_GM000380.

Redox Metabolism
- 6 Reduced ferredoxin + 8 H+ + Sulfite => 6 Oxidized ferredoxin + 3 H2O + Hydrogen sulfide in the cytosol. MNXR84814, no gene assigned.

PEP-dependent transporter
- Phosphoenolpyruvate [cytosol] + Tagatose [extracellular space] => Pyruvate [cytosol] + D-Tagatose 6-phosphate [cytosol]. TGTpts, no gene assigned.

Tryptophan metabolism
- 2-Oxoglutarate + L-Tryptophan <=> L-Glutamate + Indolepyruvate in the cytosol. Tryptophan transaminase (EC 2.6.1.27), encoded by NP_bin_53_GM001943.

Aminosugar metabolism
- H2O + UDP-N-acetyl-D-glucosamine <=> N-Acetyl-D-mannosamine + H+ + UDP in the cytosol. UDP-N-acetyl-D-glucosamine 2-epimerase (Hydrolysis) (EC 3.2.1.183, 5.1.3.14, 5.1.3.7), no gene assigned.

Cell Wall/Membrane/Envelope Metabolism
- Phosphoenolpyruvate + UDP-N-acetyl-D-glucosamine => Phosphate + UDP-N-acetyl-3-O-(1-carboxyvinyl)-D-glucosamine in the cytosol. UDP-N-acetylglucosamine 1-carboxyvinyltransferase, encoded by NP_bin_53_GM000710.

Heavy Metal Tolerance
- H+ [periplasm] + Zinc [cytosol] => H+ [cytosol] + Zinc [extracellular space]. Zinc  Zn2  transport out via proton antiport  cytosolexternal, encoded by NP_bin_53_GM001978.
- H+ [periplasm] + Zinc [periplasm] => H+ [cytosol] + Zinc [extracellular space]. Zinc  Zn2  transport out via proton antiport  periplasmexternal, encoded by NP_bin_53_GM001978.

Channel-type facilitator
- Zinc [extracellular space] => Zinc [cytosol]. Cation Diffusion Facilitator (Cdf) Tcdb:2.A.4.2.3, encoded by NP_bin_53_GM000920.

Aminosugars metabolism
- Acetyl-CoA + D-Glucosamine 6-phosphate => N-Acetyl-D-glucosamine 6-phosphate + CoA + H+ in the cytosol. N acetylglucosamine 6 phosphate synthase (EC 2.3.1.4), no gene assigned.

Sulfur metabolism
- 3 Ferredoxin (reduced form 4:2) + 8 H+ + Sulfite => 3 Ferredoxin (oxidized form 4:2) + 3 H2O + Hydrogen sulfide in the cytosol. Sulfite reductase (ferredoxin dependent), no gene assigned.

Wood Ljungadhl Pathway
- Ferredoxin (oxidized form 4:2) + H+ + 5,10-Methylenetetrahydrofolate + 2 NADH <=> 5-Methyltetrahydrofolate + Ferredoxin (reduced form 4:2) + 2 NAD+ in the cytosol. 5,10-methylenetetrahydrofolate reductase (Ferredoxin) Electron bifurcating, no gene assigned.

Amino sugar metabolism
- N-Acetyl-D-glucosamine 6-phosphate + H+ + UTP => Diphosphate + UDP-N-acetyl-D-glucosamine in the cytosol. UDP-N-acetylglucosamine diphosphorylase (EC 2.7.7.23), no gene assigned.

Nicotinate and nicotinamide metabolism
- L-Aspartate + NAD+ => 2 H+ + Iminoaspartate + NADH in the cytosol. L-aspartate oxidase (EC 1.4.1.21), no gene assigned.